Glycerophospholipid metabolism - Rhodococcus sp. NJ-530
KEGG pathway rhon00564
Organism: Rhodococcus sp. NJ-530 (Prokaryotes > Bacteria > Actinomycetota > Rhodococcus)
Genes are placed on KEGG's reference pathway by orthology. The organism may not use every step.
Only part of this genome's gene assignments is listed here.
Class: Metabolism > Lipid metabolism

[Reactions]
* sn-Glycero-3-phosphocholine => sn-Glycerol 3-phosphate + Choline. sn-Glycero-3-phosphocholine + H2O <=> Choline + sn-Glycerol 3-phosphate (R01030, EC 3.1.4.46). Catalysed by glycerophosphoryl diester phosphodiesterase: EHW12_00815.
* sn-Glycerol 3-phosphate => 1-Acyl-sn-glycerol 3-phosphate. sn-Glycerol 3-phosphate + Acyl-CoA <=> 1-Acyl-sn-glycerol 3-phosphate + CoA (R00851, EC 2.3.1.15). Catalysed by glycerol-3-phosphate O-acyltransferase: EHW12_08035.
* Ethanolamine <=> Acetaldehyde. Ethanolamine <=> Acetaldehyde + Ammonia (R00749, EC 4.3.1.7). Catalysed by ethanolamine ammonia-lyase large subunit: eutB (EHW12_08965); ethanolamine ammonia-lyase small subunit: eutC (EHW12_08970).
* sn-Glycero-3-phosphoethanolamine => Ethanolamine + sn-Glycerol 3-phosphate. sn-Glycero-3-phosphoethanolamine + H2O <=> Ethanolamine + sn-Glycerol 3-phosphate (R01470, EC 3.1.4.46). Catalysed by glycerophosphoryl diester phosphodiesterase: EHW12_00815.
* CDP-diacylglycerol => Phosphatidylglycerophosphate. CDP-diacylglycerol + sn-Glycerol 3-phosphate <=> CMP + Phosphatidylglycerophosphate (R01801, EC 2.7.8.5). Catalysed by CDP-diacylglycerol---glycerol-3-phosphate 3-phosphatidyltransferase: pgsA (EHW12_13440).
